Purine synthesis in Weissella confusa LBAE C39-2
Subsystem of AGORA 1.03 Weissella confusa LBAE C39-2, a genome-scale metabolic model of Weissella confusa LBAE C39-2. It holds 11 reactions and 13 genes.

1. adenylsuccinate lyase, EC 4.3.2.2
   N6-(1,2-Dicarboxyethyl)-AMP <=> AMP + Fumarate  (cytosol)
   Genes: 1127131.3.peg.1560

2. adenylosuccinate lyase, EC 4.3.2.2
   (S)-2-[5-Amino-1-(5-phospho-D-ribosyl)imidazole-4-carboxamido]succinate <=> 5-Amino-1-(5-Phospho-D-ribosyl)imidazole-4-carboxamide + Fumarate  (cytosol)
   Genes: 1127131.3.peg.1560

3. Phosphoribosylaminoimidazolecarboxamide Formyltransferase, EC 2.1.2.3
   10-Formyltetrahydrofolate + 5-Amino-1-(5-Phospho-D-ribosyl)imidazole-4-carboxamide <=> 5-Formamido-1-(5-phospho-D-ribosyl)imidazole-4-carboxamide + 5,6,7,8-Tetrahydrofolate  (cytosol)
   Genes: 1127131.3.peg.758

4. IMP Cyclohydrolase, EC 2.1.2.3, 3.5.4.10
   H2O + IMP <=> 5-Formamido-1-(5-phospho-D-ribosyl)imidazole-4-carboxamide  (cytosol)
   Genes: 1127131.3.peg.758

5. Glutamine Phosphoribosyldiphosphate Amidotransferase, EC 2.4.2.14
   L-glutamine + H2O + 5-Phospho-alpha-D-ribose 1-diphosphate => L-glutamate(1-) + Diphosphate + 5-Phospho-beta-D-ribosylamine  (cytosol)
   Genes: 1127131.3.peg.755

6. phosphoribosylglycinamide synthetase
   ATP + Glycine + 5-Phospho-beta-D-ribosylamine => ADP + N1-(5-Phospho-D-ribosyl)glycinamide + H+ + phosphate  (cytosol)
   Genes: 1127131.3.peg.759

7. phosphoribosylglycinamide formyltransferase, irreversible
   10-Formyltetrahydrofolate + N1-(5-Phospho-D-ribosyl)glycinamide => N2-Formyl-N1-(5-phospho-D-ribosyl)glycinamide + H+ + 5,6,7,8-Tetrahydrofolate  (cytosol)
   Genes: 1127131.3.peg.757

8. Phosphoribosylformylglycinamidine Synthase, EC 6.3.5.3
   ATP + N2-Formyl-N1-(5-phospho-D-ribosyl)glycinamide + L-glutamine + H2O => ADP + 2-(Formamido)-N1-(5-phospho-D-ribosyl)acetamidine + L-glutamate(1-) + H+ + phosphate  (cytosol)
   Genes: 1127131.3.peg.752 or 1127131.3.peg.753 or 1127131.3.peg.754

9. phosphoribosylaminoimidazole synthase, EC 6.3.3.1
   ATP + 2-(Formamido)-N1-(5-phospho-D-ribosyl)acetamidine => ADP + 5-amino-1-(5-phospho-D-ribosyl)imidazole + 2 H+ + phosphate  (cytosol)
   Genes: 1127131.3.peg.756

10. Phosphoribosylaminoimidazole carboxylase
   5-amino-1-(5-phospho-D-ribosyl)imidazole + ATP + Bicarbonate => 5-amino-1-(5-phospho-D-ribosyl)imidazole-4-carboxylate + ADP + H+ + phosphate  (cytosol)
   Genes: 1127131.3.peg.715 or 1127131.3.peg.749 or 1127131.3.peg.750

11. phosphoribosylaminoimidazolesuccinocarboxamide synthase, EC 6.3.2.6
   5-amino-1-(5-phospho-D-ribosyl)imidazole-4-carboxylate + L-aspartate(1-) + ATP => (S)-2-[5-Amino-1-(5-phospho-D-ribosyl)imidazole-4-carboxamido]succinate + ADP + H+ + phosphate  (cytosol)
   Genes: 1127131.3.peg.751

Genes: 1127131.3.peg.1560, 1127131.3.peg.758, 1127131.3.peg.715, 1127131.3.peg.749, 1127131.3.peg.750, 1127131.3.peg.757, 1127131.3.peg.755, 1127131.3.peg.759, 1127131.3.peg.756, 1127131.3.peg.751, 1127131.3.peg.752, 1127131.3.peg.753, 1127131.3.peg.754